Pathway: Microbial metabolism in diverse environments - Nanohaloarchaea archaeon SG9
KEGG pathway nac01120
Organism: Nanohaloarchaea archaeon SG9 (Prokaryotes > Archaea > Methanobacteriota > unclassified Nanohaloarchaea)
Derived from the reference map by orthology, which does not show that the pathway is active here.
Class: Pathway map

[Reactions]
* Pyruvate <=> Phosphoenolpyruvate. ATP + Pyruvate + H2O <=> AMP + Phosphoenolpyruvate + Orthophosphate (R00199, EC 2.7.9.2). Catalysed by pyruvate, water dikinase: AQV86_00470.
* Succinate <=> Succinyl-CoA. ATP + Succinate + CoA <=> ADP + Orthophosphate + Succinyl-CoA (R00405, EC 6.2.1.5). Catalysed by succinyl-CoA synthetase alpha subunit: AQV86_06050.
* 3-Phospho-D-glycerate <=> 3-Phospho-D-glyceroyl phosphate. ATP + 3-Phospho-D-glycerate <=> ADP + 3-Phospho-D-glyceroyl phosphate (R01512, EC 2.7.2.3). Catalysed by phosphoglycerate kinase: AQV86_01835.
* 3-Phospho-D-glyceroyl phosphate <=> D-Glyceraldehyde 3-phosphate. D-Glyceraldehyde 3-phosphate + Orthophosphate + NAD+ <=> 3-Phospho-D-glyceroyl phosphate + NADH + H+ (R01061, EC 1.2.1.59). Catalysed by glyceraldehyde-3-phosphate dehydrogenase (NAD(P)+) (phosphorylating): AQV86_01560.
* 3-Phospho-D-glyceroyl phosphate <=> D-Glyceraldehyde 3-phosphate. D-Glyceraldehyde 3-phosphate + Orthophosphate + NADP+ <=> 3-Phospho-D-glyceroyl phosphate + NADPH + H+ (R01063, EC 1.2.1.59). Catalysed by glyceraldehyde-3-phosphate dehydrogenase (NAD(P)+) (phosphorylating): AQV86_01560.
* D-Glyceraldehyde 3-phosphate <=> Glycerone phosphate (R01015, EC 5.3.1.1). Catalysed by triosephosphate isomerase (TIM): AQV86_01500.
* D-Glyceraldehyde 3-phosphate + Glycerone phosphate <=> D-Fructose 1,6-bisphosphate. D-Fructose 1,6-bisphosphate <=> Glycerone phosphate + D-Glyceraldehyde 3-phosphate (R01068, EC 4.1.2.13). Catalysed by fructose-bisphosphate aldolase, class I: AQV86_01585.
* D-Fructose 1,6-bisphosphate <=> D-Fructose 6-phosphate. D-Fructose 1,6-bisphosphate + H2O <=> D-Fructose 6-phosphate + Orthophosphate (R00762, EC 3.1.3.11). Catalysed by fructose-1,6-bisphosphatase I: AQV86_01590.
* D-Erythrose 4-phosphate + Glycerone phosphate <=> Sedoheptulose 1,7-bisphosphate. Sedoheptulose 1,7-bisphosphate <=> Glycerone phosphate + D-Erythrose 4-phosphate (R01829, EC 4.1.2.13). Catalysed by fructose-bisphosphate aldolase, class I: AQV86_01585.
* Glycine <=> L-Serine. 5,10-Methylenetetrahydrofolate + Glycine + H2O <=> Tetrahydrofolate + L-Serine (R00945, EC 2.1.2.1). Catalysed by glycine hydroxymethyltransferase: AQV86_01670.
* 2-Phospho-D-glycerate <=> Phosphoenolpyruvate. 2-Phospho-D-glycerate <=> Phosphoenolpyruvate + H2O (R00658, EC 4.2.1.11). Catalysed by enolase 1/2/3: AQV86_02315.
* D-Fructose 6-phosphate <=> alpha-D-Glucose 6-phosphate. alpha-D-Glucose 6-phosphate <=> D-Fructose 6-phosphate (R13199, EC 5.3.1.9). Catalysed by glucose-6-phosphate isomerase: AQV86_01515.
* alpha-D-Glucose 6-phosphate <=> beta-D-Glucose 6-phosphate (R02739, EC 5.3.1.9). Catalysed by glucose-6-phosphate isomerase: AQV86_01515.
* Phenylacetic acid <=> Phenylacetyl-CoA. ATP + Phenylacetic acid + CoA <=> AMP + Diphosphate + Phenylacetyl-CoA (R02539, EC 6.2.1.30). Catalysed by phenylacetate-CoA ligase: AQV86_01900.
* 10-Formyltetrahydrofolate <=> 5,10-Methenyltetrahydrofolate. 5,10-Methenyltetrahydrofolate + H2O <=> 10-Formyltetrahydrofolate + H+ (R01655, EC 3.5.4.9). Catalysed by methylenetetrahydrofolate dehydrogenase (NADP+) / methenyltetrahydrofolate cyclohydrolase: AQV86_00700.
* 5,10-Methenyltetrahydrofolate <=> 5,10-Methylenetetrahydrofolate. 5,10-Methylenetetrahydrofolate + NADP+ <=> 5,10-Methenyltetrahydrofolate + NADPH (R01220, EC 1.5.1.5). Catalysed by methylenetetrahydrofolate dehydrogenase (NADP+) / methenyltetrahydrofolate cyclohydrolase: AQV86_00700.
* L-Aspartate <=> 4-Phospho-L-aspartate. ATP + L-Aspartate <=> ADP + 4-Phospho-L-aspartate (R00480, EC 2.7.2.4). Catalysed by aspartate kinase: AQV86_03320.
* 4-Phospho-L-aspartate <=> L-Aspartate 4-semialdehyde. L-Aspartate 4-semialdehyde + Orthophosphate + NADP+ <=> 4-Phospho-L-aspartate + NADPH + H+ (R02291, EC 1.2.1.11). Catalysed by aspartate-semialdehyde dehydrogenase: AQV86_03315.
* 3'-Phosphoadenylyl sulfate <=> Sulfite. Thioredoxin + 3'-Phosphoadenylyl sulfate <=> Thioredoxin disulfide + Sulfite + Adenosine 3',5'-bisphosphate (R02021, EC 1.8.4.8). Catalysed by phosphoadenosine phosphosulfate reductase: AQV86_00710.
* Acetate <=> Acetyl-CoA. ATP + Acetate + CoA <=> ADP + Acetyl-CoA + Orthophosphate (R00229, EC 6.2.1.13). Catalysed by acetate---CoA ligase (ADP-forming): AQV86_01215.
* Pyruvate <=> Phosphoenolpyruvate. ATP + Pyruvate <=> ADP + Phosphoenolpyruvate (R00200, EC 2.7.1.40). Catalysed by pyruvate kinase: AQV86_03025.
* Pyruvate <=> Acetyl-CoA. Pyruvate + CoA + NAD+ <=> Acetyl-CoA + CO2 + NADH + H+ (R00209, EC 1.2.1.104). Catalysed by pyruvate dehydrogenase E1 component subunit alpha: AQV86_01210; pyruvate dehydrogenase E1 component subunit beta: AQV86_01205; dihydrolipoyl dehydrogenase: AQV86_01195; pyruvate dehydrogenase E2 component (dihydrolipoyllysine-residue acetyltransferase): AQV86_01200.
* 2-Oxoglutarate <=> Succinyl-CoA. 2-Oxoglutarate + CoA + NAD+ <=> Succinyl-CoA + CO2 + NADH + H+ (R08549, EC 1.2.1.105). Catalysed by dihydrolipoyl dehydrogenase: AQV86_01195.
* L-Glutamate <=> L-Glutamyl-tRNA(Glu). tRNA(Glu) + L-Glutamate + ATP <=> L-Glutamyl-tRNA(Glu) + Diphosphate + AMP (R05578, EC 6.1.1.17). Catalysed by glutamyl-tRNA synthetase: AQV86_02525.
* D-Fructose 6-phosphate <=> D-Fructose 1,6-bisphosphate. ADP + D-Fructose 6-phosphate <=> AMP + D-Fructose 1,6-bisphosphate (R05805, EC 2.7.1.146). Catalysed by ADP-dependent phosphofructokinase/glucokinase: AQV86_01495.
* L-Serine <=> 5,10-Methylenetetrahydromethanopterin. L-Serine + 5,6,7,8-Tetrahydromethanopterin <=> 5,10-Methylenetetrahydromethanopterin + Glycine + H2O (R09099, EC 2.1.2.1). Catalysed by glycine hydroxymethyltransferase: AQV86_01670.
* 2-Phospho-D-glycerate <=> 3-Phospho-D-glycerate (R01518, EC 5.4.2.12). Catalysed by 2,3-bisphosphoglycerate-independent phosphoglycerate mutase: AQV86_05805.
* alpha-D-Glucose 6-phosphate <=> beta-D-Fructose 6-phosphate (R02740, EC 5.3.1.9). Catalysed by glucose-6-phosphate isomerase: AQV86_01515.
* L-Aspartate 4-semialdehyde <=> (2S,4S)-4-Hydroxy-2,3,4,5-tetrahydrodipicolinate. L-Aspartate 4-semialdehyde + Pyruvate <=> (2S,4S)-4-Hydroxy-2,3,4,5-tetrahydrodipicolinate + H2O (R10147, EC 4.3.3.7). Catalysed by 4-hydroxy-tetrahydrodipicolinate synthase: AQV86_03330.
* (R)-Lactate <=> Pyruvate. (R)-Lactate + NAD+ <=> Pyruvate + NADH + H+ (R00704, EC 1.1.1.28). Catalysed by D-lactate dehydrogenase: AQV86_04565.
* D-Fructose 1-phosphate <=> Glycerone phosphate. D-Fructose 1-phosphate <=> Glycerone phosphate + D-Glyceraldehyde (R02568, EC 4.1.2.13). Catalysed by fructose-bisphosphate aldolase, class I: AQV86_01585.
* beta-D-Glucose <=> beta-D-Glucose 6-phosphate. ATP + beta-D-Glucose <=> ADP + beta-D-Glucose 6-phosphate (R01600, EC 2.7.1.2). Catalysed by glucokinase: AQV86_00540.
* beta-D-Glucose <=> beta-D-Glucose 6-phosphate. beta-D-Glucose + ADP <=> beta-D-Glucose 6-phosphate + AMP (R09086, EC 2.7.1.147). Catalysed by ADP-dependent phosphofructokinase/glucokinase: AQV86_01495.
* alpha-D-Glucose <=> alpha-D-Glucose 6-phosphate. ATP + alpha-D-Glucose <=> ADP + alpha-D-Glucose 6-phosphate (R01786, EC 2.7.1.2). Catalysed by glucokinase: AQV86_00540.
* alpha-D-Glucose <=> alpha-D-Glucose 6-phosphate. alpha-D-Glucose + ADP <=> alpha-D-Glucose 6-phosphate + AMP (R09085, EC 2.7.1.147). Catalysed by ADP-dependent phosphofructokinase/glucokinase: AQV86_01495.
* D-Glucose 1-phosphate <=> alpha-D-Glucose 6-phosphate (R00959, EC 5.4.2.2). Catalysed by phosphomannomutase / phosphoglucomutase: AQV86_00510, AQV86_01490.
* Benzoyl phosphate <=> Benzoate. Benzoyl phosphate + H2O <=> Benzoate + Orthophosphate (R01421, EC 3.6.1.7). Catalysed by acylphosphatase: AQV86_03185.
* N-Succinyl-LL-2,6-diaminoheptanedioate <=> LL-2,6-Diaminoheptanedioate. N-Succinyl-LL-2,6-diaminoheptanedioate + H2O <=> Succinate + LL-2,6-Diaminoheptanedioate (R02734, EC 3.5.1.18). Catalysed by succinyl-diaminopimelate desuccinylase: AQV86_04040.
* meso-2,6-Diaminoheptanedioate <=> L-Lysine. meso-2,6-Diaminoheptanedioate <=> L-Lysine + CO2 (R00451, EC 4.1.1.20). Catalysed by diaminopimelate decarboxylase: AQV86_03340, AQV86_04815.
* 2,3,4,5-Tetrahydrodipicolinate <=> (2S,4S)-4-Hydroxy-2,3,4,5-tetrahydrodipicolinate. 2,3,4,5-Tetrahydrodipicolinate + NAD+ + H2O <=> (2S,4S)-4-Hydroxy-2,3,4,5-tetrahydrodipicolinate + NADH + H+ (R04198, EC 1.17.1.8). Catalysed by 4-hydroxy-tetrahydrodipicolinate reductase: AQV86_03325.
* 2,3,4,5-Tetrahydrodipicolinate <=> (2S,4S)-4-Hydroxy-2,3,4,5-tetrahydrodipicolinate. 2,3,4,5-Tetrahydrodipicolinate + NADP+ + H2O <=> (2S,4S)-4-Hydroxy-2,3,4,5-tetrahydrodipicolinate + NADPH + H+ (R04199, EC 1.17.1.8). Catalysed by 4-hydroxy-tetrahydrodipicolinate reductase: AQV86_03325.
* 2,3,4,5-Tetrahydrodipicolinate <=> N-Succinyl-2-L-amino-6-oxoheptanedioate. Succinyl-CoA + 2,3,4,5-Tetrahydrodipicolinate + H2O <=> CoA + N-Succinyl-2-L-amino-6-oxoheptanedioate (R04365, EC 2.3.1.117). Catalysed by 2,3,4,5-tetrahydropyridine-2,6-dicarboxylate N-succinyltransferase: AQV86_03345.

[Other genes on the map]
* AQV86_03380: hypothetical protein [K04755]
